Thiamine metabolism - Bordetella pertussis 18323
KEGG pathway bper00730
Organism: Bordetella pertussis 18323 (Prokaryotes > Bacteria > Betaproteobacteria > Bordetella)
Derived from the reference map by orthology, which does not show that the pathway is active here.
Class: Metabolism > Metabolism of cofactors and vitamins

[Thiamine biosynthesis, prokaryotes, AIR (+ DXP/tyrosine) => TMP/TPP (module M00127, partly present)]
1. Sulfur-carrier protein => Adenylyl-[sulfur-carrier protein]. Reaction R07459. No gene is listed for this step.
2. Adenylyl-[sulfur-carrier protein] => Thiocarboxy-[sulfur-carrier protein]. Reaction R07461. No gene is listed for this step.
3. New starting compound: L-Tyrosine => Iminoglycine. Reaction R10246. No gene is listed for this step.
4. 1-Deoxy-D-xylulose 5-phosphate + Iminoglycine + Thiocarboxy-[sulfur-carrier protein] => 2-[(2R,5Z)-2-Carboxy-4-methylthiazol-5(2H)-ylidene]ethyl phosphate. 1-Deoxy-D-xylulose 5-phosphate + Iminoglycine + Thiocarboxy-[sulfur-carrier protein] <=> 2-[(2R,5Z)-2-Carboxy-4-methylthiazol-5(2H)-ylidene]ethyl phosphate + Sulfur-carrier protein + 2 H2O (R10247, EC 2.8.1.10). Catalysed by thiazole synthase: thiG (BN118_0492).
5. 2-[(2R,5Z)-2-Carboxy-4-methylthiazol-5(2H)-ylidene]ethyl phosphate => 2-(2-Carboxy-4-methylthiazol-5-yl)ethyl phosphate. Reaction R09977. No gene is listed for this step.
6. New starting compound: Aminoimidazole ribotide => 4-Amino-2-methyl-5-(phosphooxymethyl)pyrimidine. Aminoimidazole ribotide + S-Adenosyl-L-methionine <=> 4-Amino-2-methyl-5-(phosphooxymethyl)pyrimidine + 5'-Deoxyadenosine + L-Methionine + Formate + CO (R03472, EC 4.1.99.17). Catalysed by phosphomethylpyrimidine synthase: thiC (BN118_0558).
7. 4-Amino-2-methyl-5-(phosphooxymethyl)pyrimidine => 4-Amino-5-hydroxymethyl-2-methylpyrimidine diphosphate. ATP + 4-Amino-2-methyl-5-(phosphooxymethyl)pyrimidine <=> ADP + 4-Amino-5-hydroxymethyl-2-methylpyrimidine diphosphate (R04509, EC 2.7.4.7). Catalysed by hydroxymethylpyrimidine/phosphomethylpyrimidine kinase: thiD (BN118_0330), thiD (BN118_0493).
8. 4-Amino-5-hydroxymethyl-2-methylpyrimidine diphosphate + 2-(2-Carboxy-4-methylthiazol-5-yl)ethyl phosphate => Thiamin monophosphate. 4-Amino-5-hydroxymethyl-2-methylpyrimidine diphosphate + 2-(2-Carboxy-4-methylthiazol-5-yl)ethyl phosphate <=> Thiamin monophosphate + Diphosphate + CO2 (R10712, EC 2.5.1.3). Catalysed by thiamine-phosphate pyrophosphorylase: thiE (BN118_0331).
9. Thiamin monophosphate => Thiamin diphosphate. ATP + Thiamin monophosphate <=> ADP + Thiamin diphosphate (R00617, EC 2.7.4.16). Catalysed by thiamine-monophosphate kinase: thiL (BN118_0879).

[Thiamine salvage pathway, HMP/HET => TMP (module M00899, partly present)]
1. 5-(2-Hydroxyethyl)-4-methylthiazole => 4-Methyl-5-(2-phosphooxyethyl)thiazole. Reaction R04448. No gene is listed for this step.
2. New starting compound: 4-Amino-5-hydroxymethyl-2-methylpyrimidine => 4-Amino-2-methyl-5-(phosphooxymethyl)pyrimidine. ATP + 4-Amino-5-hydroxymethyl-2-methylpyrimidine <=> ADP + 4-Amino-2-methyl-5-(phosphooxymethyl)pyrimidine (R03471, EC 2.7.1.49). Catalysed by hydroxymethylpyrimidine/phosphomethylpyrimidine kinase: thiD.
3. 4-Amino-2-methyl-5-(phosphooxymethyl)pyrimidine => 4-Amino-5-hydroxymethyl-2-methylpyrimidine diphosphate. Reaction R04509 (thiD), as in step 7 of module M00127.
4. 4-Amino-5-hydroxymethyl-2-methylpyrimidine diphosphate + 4-Methyl-5-(2-phosphooxyethyl)thiazole => Thiamin monophosphate. 4-Amino-5-hydroxymethyl-2-methylpyrimidine diphosphate + 4-Methyl-5-(2-phosphooxyethyl)thiazole <=> Diphosphate + Thiamin monophosphate (R03223, EC 2.5.1.3). Catalysed by thiamine-phosphate pyrophosphorylase: thiE.

[Further reactions]
- Thiamin monophosphate => Thiamine. Thiamin monophosphate + H2O <=> Thiamine + Orthophosphate (R02135, EC 3.1.3.100). Catalysed by ribosome biogenesis GTPase / thiamine phosphate phosphatase: BN118_2337.
- Thiamin diphosphate => Thiamin monophosphate. Thiamin diphosphate + H2O <=> Thiamin monophosphate + Orthophosphate (R00615, EC 3.6.1.-). Catalysed by ribosome biogenesis GTPase / thiamine phosphate phosphatase: BN118_2337.
- Thiamin diphosphate => Thiamin triphosphate. Thiamin diphosphate + ADP <=> Thiamin triphosphate + AMP (R11319, EC 2.7.4.3). Catalysed by adenylate kinase: adK (BN118_0657).
- D-Glyceraldehyde 3-phosphate + Pyruvate => 1-Deoxy-D-xylulose 5-phosphate. Pyruvate + D-Glyceraldehyde 3-phosphate <=> 1-Deoxy-D-xylulose 5-phosphate + CO2 (R05636, EC 2.2.1.7). Catalysed by 1-deoxy-D-xylulose-5-phosphate synthase: dxs (BN118_0630).
- [Enzyme]-cysteine + L-Cysteine => [Enzyme]-S-sulfanylcysteine. [Enzyme]-cysteine + L-Cysteine <=> [Enzyme]-S-sulfanylcysteine + L-Alanine (R07460, EC 2.8.1.7). Catalysed by cysteine desulfurase: iscS (BN118_1662).
